Lactobacillus fermentum strain 279 (Tjmoutinho/Lactobacillus): Drug metabolism - cytochrome P450
Organism: Limosilactobacillus fermentum
3 reactions and 6 genes.
The model file names no subsystems; reactions are grouped by the subsystem or pathway that their identifiers have in BiGG, VMH, KEGG or MetaCyc, so a group may be only a fragment of its pathway.

- NAD + 4-Hydroxy-5-phenyltetrahydro-1,3-oxazin-2-one <=> NADH + H+ + 5-Phenyl-1,3-oxazinane-2,4-dione in the cytosol. 4-hydroxy-5-phenyltetrahydro-1,3-oxazin-2-one:NAD+ oxidoreductase (EC 1.1.1.1), encoded by 1613_._165_._peg_._1168 or 1613_._165_._peg_._1513 or 1613_._165_._peg_._1711 or 1613_._165_._peg_._1960 or 1613_._165_._peg_._268 or 1613_._165_._peg_._766.
- NADH + H+ + Aldophosphamide <=> NAD + Alcophosphamide in the cytosol. alcophosphamide:NAD+ oxidoreductase (EC 1.1.1.1), encoded by 1613_._165_._peg_._1168 or 1613_._165_._peg_._1513 or 1613_._165_._peg_._1711 or 1613_._165_._peg_._1960 or 1613_._165_._peg_._268 or 1613_._165_._peg_._766.
- NAD + 2-Phenyl-1,3-propanediol monocarbamate <=> NADH + H+ + 3-Carbamoyl-2-phenylpropionaldehyde in the cytosol. 2-phenyl-1,3-propanediol monocarbamate:NAD+ oxidoreductase (EC 1.1.1.1), encoded by 1613_._165_._peg_._1168 or 1613_._165_._peg_._1513 or 1613_._165_._peg_._1711 or 1613_._165_._peg_._1960 or 1613_._165_._peg_._268 or 1613_._165_._peg_._766.

Genes: 1613_._165_._peg_._1168, 1613_._165_._peg_._1513, 1613_._165_._peg_._1711, 1613_._165_._peg_._1960, 1613_._165_._peg_._268, 1613_._165_._peg_._766